Leptospira interrogans serovar Lai str. 56601 SEED model (ModelSEED/ProjectNotebooks): Purine conversions
Organism: Leptospira interrogans serovar Lai str. 56601
12 reactions and 9 genes.

1. dGTP triphosphohydrolase (rxn01352), EC 3.1.5.1
   H2O + dGTP ⇌ H+ + Deoxyguanosine + Triphosphate  (cytosol)
   Genes: peg.2274

2. ATP:AMP phosphotransferase (rxn01127), EC 2.7.4.3
   ATP + dAMP ⇌ ADP + dADP  (cytosol)
   Genes: peg.760

3. Deoxyadenosine aminohydrolase (rxn01858), EC 3.5.4.4
   H2O + H+ + Deoxyadenosine → NH3 + Deoxyinosine  (cytosol)
   Genes: peg.3782

4. Adenosine aminohydrolase (rxn01137), EC 3.5.4.4
   H2O + H+ + Adenosine → NH3 + Inosine  (cytosol)
   Genes: peg.3782

5. IMP:pyrophosphate phosphoribosyltransferase (rxn00836), EC 2.4.2.8
   PRPP + HYXN → PPi + IMP  (cytosol)
   Genes: peg.4294

6. IMP:L-aspartate ligase (GDP-forming) (rxn00838), EC 6.3.4.4
   GTP + L-Aspartate + IMP → Phosphate + GDP + 2 H+ + Adenylosuccinate  (cytosol)
   Genes: peg.1110

7. N6-(1,2-Dicarboxyethyl)AMP AMP-lyase (rxn00800), EC 4.3.2.2
   Adenylosuccinate ⇌ AMP + Fumarate  (cytosol)
   Genes: peg.3079

8. IMP:NAD+ oxidoreductase (rxn00834), EC 1.1.1.205
   H2O + NAD + IMP ⇌ NADH + H+ + XMP  (cytosol)
   Genes: peg.1986

9. ATP:AMP phosphotransferase (rxn00097), EC 2.7.4.3
   ATP + AMP ⇌ 2 ADP  (cytosol)
   Genes: peg.760

10. ATP:nucleoside-diphosphate phosphatransferase (rxn00237), EC 2.7.4.6
   ATP + GDP ⇌ ADP + GTP  (cytosol)
   Genes: peg.4167

11. GMP:pyrophosphate phosphoribosyltransferase (rxn00915), EC 2.4.2.7
   PRPP + Guanine → PPi + GMP  (cytosol)
   Genes: peg.4294

12. AMP:pyrophosphate phosphoribosyltransferase (rxn00139), EC 2.4.2.7
   PRPP + Adenine → PPi + AMP  (cytosol)
   Genes: peg.4536